inosine 5'-phosphate degradation in an organism or community that the file does not name
Subsystem of GCA_009680455.1 (dienerlab/2026_strain_course), a genome-scale metabolic model of an organism or community that the file does not name. It holds 13 reactions and 3 genes.

1. IMP:NAD+ oxidoreductase (rxn00834_c0), EC 1.1.1.205
   H2O + NAD + IMP <-> H+ + NADH + XMP  (cytosol)
   Genes: WKRD01000012_1_47

2. Adenosine:phosphate alpha-D-ribosyltransferase (rxn01138_c0), EC 2.4.2.1
   Phosphate + Adenosine <-> Adenine + Ribose 1-phosphate  (cytosol)
   Genes: WKRD01000005_1_105

3. Deoxyadenosine:orthophosphate ribosyltransferase (rxn01859_c0), EC 2.4.2.1
   Phosphate + Deoxyadenosine <-> Adenine + deoxyribose-1-phosphate  (cytosol)
   Genes: WKRD01000005_1_105

4. Deoxyguanosine:orthophosphate ribosyltransferase (rxn01446_c0), EC 2.4.2.2, 2.4.2.4
   Phosphate + Deoxyguanosine <-> Guanine + deoxyribose-1-phosphate  (cytosol)
   Genes: WKRD01000005_1_105 or WKRD01000005_1_250

5. guanosine:phosphate alpha-D-ribosyltransferase (rxn01548_c0), EC 2.4.2.1
   Phosphate + Guanosine <-> Ribose 1-phosphate + Guanine  (cytosol)
   Genes: WKRD01000005_1_105

6. inosine:phosphate alpha-D-ribosyltransferase (rxn01358_c0), EC 2.4.2.1
   Phosphate + Inosine <-> Ribose 1-phosphate + HYXN  (cytosol)
   Genes: WKRD01000005_1_105

7. Deoxyinosine:orthophosphate ribosyltransferase (rxn01985_c0), EC 2.4.2.2, 2.4.2.4
   Phosphate + Deoxyinosine <-> HYXN + deoxyribose-1-phosphate  (cytosol)
   Genes: WKRD01000005_1_105 or WKRD01000005_1_250

8. deoxyuridine:orthophosphate 2-deoxy-D-ribosyltransferase (rxn01799_c0), EC 2.4.2.2, 2.4.2.4
   Phosphate + Deoxyuridine <-> Uracil + deoxyribose-1-phosphate  (cytosol)
   Genes: WKRD01000005_1_105 or WKRD01000005_1_250

9. purine-nucleoside:phosphate ribosyltransferase (rxn01684_c0), EC 2.4.2.1
   Phosphate + Nebularine <-> Ribose 1-phosphate + Purine  (cytosol)
   Genes: WKRD01000005_1_105

10. N-Ribosylnicotinamide:orthophosphate ribosyltransferase (rxn01646_c0), EC 2.4.2.1
   Phosphate + N-Ribosylnicotinamide -> H+ + Ribose 1-phosphate + Nicotinamide  (cytosol)
   Genes: WKRD01000005_1_105

11. Nicotinate D-ribonucleoside:orthophosphate ribosyltransferase (rxn01647_c0), EC 2.4.2.1
   Phosphate + Nicotinate D-ribonucleoside -> H+ + Ribose 1-phosphate + Niacin  (cytosol)
   Genes: WKRD01000005_1_105

12. Xanthosine:orthophosphate ribosyltransferase (rxn01649_c0), EC 2.4.2.1
   Phosphate + Xanthosine -> Ribose 1-phosphate + XAN  (cytosol)
   Genes: WKRD01000005_1_105

13. 6-thioinosine 5'-monophosphate:NAD+ oxidoreductase (rxn11768_c0), EC 1.1.1.205
   H2O + NAD + 6-Thioinosine 5'-monophosphate <-> H+ + NADH + 6-Thioxanthine 5'-monophosphate  (cytosol)
   Genes: WKRD01000012_1_47